Methane metabolism in Desulfitobacterium dichloroeliminans LMG P-21439
Subsystem of KBase model GCF_000243135.2, a genome-scale metabolic model of Desulfitobacterium dichloroeliminans LMG P-21439. It holds 3 reactions and 4 genes.
The model file names no subsystems; reactions are grouped by the subsystem or pathway that their identifiers have in BiGG, VMH, KEGG or MetaCyc, so a group may be only a fragment of its pathway.

- ATP + D-fructose-6-phosphate ⇌ ADP + H+ + D-fructose-1,6-bisphosphate in the cytosol. ATP:D-fructose-6-phosphate 1-phosphotransferase (EC 2.7.1.11), encoded by DESDI_RS10005 and DESDI_RS07920.
- H2O + D-fructose-1,6-bisphosphate → Phosphate + D-fructose-6-phosphate in the cytosol. D-Fructose-1,6-bisphosphate 1-phosphohydrolase (EC 3.1.3.11), encoded by DESDI_RS16790.
- D-fructose-1,6-bisphosphate ⇌ Glycerone-phosphate + Glyceraldehyde3-phosphate in the cytosol. D-fructose-1,6-bisphosphate D-glyceraldehyde-3-phosphate-lyase (glycerone-phosphate-forming) (EC 4.1.2.13), encoded by DESDI_RS16800.